One subsystem of AGORA2 Streptococcus mitis SK1080, a genome-scale metabolic model of Streptococcus mitis SK1080, version 2.01: 3 reactions and 5 genes.

- H2O + O-Acylcarnitine <-> R total + L-Carnitine + H+ in the cytosol. O-Acylcarnitine acylhydrolase, encoded by HMPREF9957_RS10700.
- acyl carrier protein + Acetyl-CoA <-> Acetyl-ACP + CoA in the cytosol. Acetyl Coenzyme A Acp Transacylase (EC 2.3.1.38), encoded by HMPREF9957_RS08965 and HMPREF9957_RS08990.
- O2 + Palmitoyl-CoA (n-C16:0CoA) + All-trans-Retinol -> Retinyl Palmitate + CoA + H2O in the cytosol. Palmitoyl-CoA:retinol O-acyltransferase, encoded by HMPREF9957_RS06780 or WP_000451582.1.

Subsystem: Fatty acid oxidation